Cardiolipin Biosynthesis CL(13:0/20:0/23:0/24:0) (PW272033)

Organism: Mus musculus
Category: Metabolic
Propagated by homology from PW197542

Summary:
Cardiolipin (CL) is an important component of the inner mitochondrial membrane where it constitutes about 20% of the total lipid composition. It is essential for the optimal function of numerous enzymes that are involved in mitochondrial energy metabolism (Wikipedia). Cardiolipin biosynthesis occurs mainly in the mitochondria, but there also exists an alternative synthesis route for CDP-diacylglycerol that takes place in the endoplasmic reticulum. This second route may supplement this pathway. All membrane-localized enzymes are coloured dark green in the image. First, dihydroxyacetone phosphate (or glycerone phosphate) from glycolysis is used by the cytosolic enzyme glycerol-3-phosphate dehydrogenase [NAD(+)] to synthesize sn-glycerol 3-phosphate. Second, the mitochondrial outer membrane enzyme glycerol-3-phosphate acyltransferase esterifies an acyl-group to the sn-1 position of sn-glycerol 3-phosphate to form 1-acyl-sn-glycerol 3-phosphate (lysophosphatidic acid or LPA). Third, the enzyme 1-acyl-sn-glycerol-3-phosphate acyltransferase converts LPA into phosphatidic acid (PA or 1,2-diacyl-sn-glycerol 3-phosphate) by esterifying an acyl-group to the sn-2 position of the glycerol backbone. PA is then transferred to the inner mitochondrial membrane to continue cardiolipin synthesis. Fourth, magnesium-dependent phosphatidate cytidylyltransferase catalyzes the conversion of PA into CDP-diacylglycerol. Fifth, CDP-diacylglycerol--glycerol-3-phosphate 3-phosphatidyltransferase synthesizes phosphatidylglycerophosphate (PGP). Sixth, phosphatidylglycerophosphatase and protein-tyrosine phosphatase dephosphorylates PGP to form phosphatidylglycerol (PG). Last, cardiolipin synthase catalyzes the synthesis of cardiolipin by transferring a phosphatidyl group from a second CDP-diacylglycerol to PG. It requires a divalent metal cation cofactor.